Gut microbiome atlas model msp_1432: Starch and sucrose metabolism
Organism: Citrobacter koseri (metagenomic species pangenome msp_1432)
9 reactions.
The model file names no subsystems; reactions are grouped by the subsystem or pathway that their identifiers have in BiGG, VMH, KEGG or MetaCyc, so a group may be only a fragment of its pathway.

1. Dextrin 6-alpha-D-glucanohydrolase, EC 3.2.1.33
   H2O + Starch → D-Glucose + Amylose  (cytosol)

2. Amylomaltase (maltotriose), EC 2.4.1.25
   Maltose + Amylotriose ⇌ D-Glucose + Maltotetraose  (cytosol)

3. Amylomaltase (maltotetraose), EC 2.4.1.25
   Maltose + Maltotetraose ⇌ D-Glucose + Maltopentaose  (cytosol)

4. Amylomaltase (maltopentaose), EC 2.4.1.25
   Maltose + Maltopentaose ⇌ D-Glucose + Maltohexaose  (cytosol)

5. 1,4-alpha-D-Glucan:orthophosphate alpha-D-glucosyltransferase, EC 2.4.1.1
   Phosphate + H+ + Starch ⇌ Glucose-1-phosphate + Amylose  (cytosol)

6. ATP:alpha-D-glucose-1-phosphate adenyltransferase, EC 2.7.7.27
   ATP + Glucose-1-phosphate ⇌ PPi + ADPglucose  (cytosol)

7. Cyclomaltodextrin dextrin-hydrolase (decyclizing), EC 3.2.1.54
   H2O + Cyclomaltodextrin → Maltodextrin  (cytosol)

8. 1,4-alpha-D-Glucan maltohydrolase, EC 3.2.1.2
   Starch → 4 D-Glucose + Maltose  (cytosol)

9. alpha-D-Glucoside glucohydrolase, EC 3.2.1.20
   H2O + Maltose → 2 D-Glucose  (cytosol)